Achromobacter xylosoxidans GCA_001299235.1 (cristalzucsd/Achromobacter_xylosoxidans): Metabolite Repair
Organism: Achromobacter xylosoxidans
8 reactions and 2 genes.
The model file names no subsystems; reactions are grouped by the subsystem or pathway that their identifiers have in BiGG, VMH, KEGG or MetaCyc, so a group may be only a fragment of its pathway.

1. NADH hydratase
   H2O + NADH => (R)-NADHX  (cytoplasm)
   Genes: G_CUI95264__46__1

2. NADHX epimerase
   Adenosine 5'-(3-{5-[(2S)-5-carbamoyl-2-hydroxy-3,4-dihydropyridin-1-yl]-5-deoxy-?-D-ribofuranosyl} dihydrogen diphosphate) <=> (R)-NADHX  (cytoplasm)
   Genes: G_CUJ63441__46__1

3. NADPH hydratase
   H2O + NADPH => (R)-NADPHX  (cytoplasm)
   Genes: G_CUI95264__46__1

4. NADPHX epimerase
   (R)-NADPHX <=> (S)-NADPHX  (cytoplasm)
   Genes: G_CUJ63441__46__1

5. NADPHX dehydratase
   ADP + (S)-NADPHX => H+ + Phosphate + NADPH + AMP  (cytoplasm)
   Genes: G_CUJ63441__46__1

6. NADPH hydratase
   H2O + NADPH => (S)-NADPHX  (cytoplasm)
   Genes: G_CUI95264__46__1

7. NADH hydratase
   H2O + NADH => Adenosine 5'-(3-{5-[(2S)-5-carbamoyl-2-hydroxy-3,4-dihydropyridin-1-yl]-5-deoxy-?-D-ribofuranosyl} dihydrogen diphosphate)  (cytoplasm)
   Genes: G_CUI95264__46__1

8. NADHX dehydratase
   ADP + Adenosine 5'-(3-{5-[(2S)-5-carbamoyl-2-hydroxy-3,4-dihydropyridin-1-yl]-5-deoxy-?-D-ribofuranosyl} dihydrogen diphosphate) => H+ + Phosphate + NADH + AMP  (cytoplasm)
   Genes: G_CUJ63441__46__1

Genes: G_CUJ63441__46__1, G_CUI95264__46__1